One subsystem of C_beijerinckii_791 (DriesClose/Validation-PaRMMoSaHN), a genome-scale metabolic model of an organism or community that the file does not name: 3 reactions and 4 genes.

1. S-Adenosyl-L-methionine:8-amino-7-oxononanoate aminotransferase, EC 2.6.1.62
   S-Adenosyl-L-methionine + 8-Amino-7-oxononanoate ⇌ 7-8-Diaminononanoate + S-Adenosyl-4-methylthio-2-oxobutanoate  (cytosol)
   Genes: HFBJIN_10025 or HFBJIN_22345 or HFBJIN_22985
   KEGG R03231; MetaNetX MNXR95806

2. 7,8-Diaminononanoate:carbon-dioxide cyclo-ligase, EC 6.3.3.3
   CO2 + ATP + 7-8-Diaminononanoate → Phosphate + 3 H+ + ADP + Dethiobiotin  (cytosol)
   KEGG R03182; MetaNetX MNXR97180

3. Dethiobiotin:sulfur sulfurtransferase, EC 2.8.1.6
   2 S-Adenosyl-L-methionine + Dethiobiotin + 2 Reducedferredoxin + S → 2 L-Methionine + BIOT + 2 Oxidizedferredoxin + 2 5'-Deoxyadenosine  (cytosol)
   Genes: HFBJIN_09885

Subsystem: biotin biosynthesis from 8-amino-7-oxononanoate I